272947.5 (emmamglass/PATHGENN): genome-scale metabolic model of Rickettsia prowazekii str. Madrid E
File 272947.5.sbml in the GitHub repository emmamglass/PATHGENN.

The model has 617 reactions, 752 metabolites and 272 genes. Metabolites by compartment: cytosol 698, extracellular 54.
The model file names no subsystems; reactions are grouped by the subsystem or pathway that their identifiers have in BiGG, VMH, KEGG or MetaCyc, so a group may be only a fragment of its pathway.

Subsystems (reactions, genes):
- Reactions with no subsystem: 78, 45
- Exchange and demand reactions: 55, 0
- Transport: 48, 0
- Fatty acid biosynthesis: 38, 6
- Purine metabolism: 32, 25
- Pyrimidine metabolism: 23, 19
- Metabolism of xenobiotics by cytochrome P450: 19, 1
- Porphyrin and chlorophyll metabolism: 16, 15
- Ubiquinone and other terpenoid-quinone biosynthesis: 16, 12
- Valine, leucine and isoleucine degradation: 14, 5
- Fatty acid elongation: 13, 3
- Citrate cycle (TCA cycle): 12, 15
- Glycine, serine and threonine metabolism: 11, 12
- Lipopolysaccharide biosynthesis: 10, 11
- Alanine, aspartate and glutamate metabolism: 9, 8
- Lysine biosynthesis: 9, 10
- Glycerophospholipid metabolism: 9, 7
- Folate biosynthesis: 8, 4
- Cysteine and methionine metabolism: 7, 6
- Phenylalanine metabolism: 7, 7
- Peptidoglycan biosynthesis: 6, 7
- Fructose and mannose metabolism: 6, 4
- Glycolysis / Gluconeogenesis: 6, 7
- Terpenoid backbone biosynthesis: 6, 5
- Nitrogen metabolism: 6, 4
- One carbon pool by folate: 5, 6
- Nicotinate and nicotinamide metabolism: 5, 6
- Phenylalanine, tyrosine and tryptophan biosynthesis: 5, 3
- Pantothenate and CoA biosynthesis: 5, 2
- Biotin metabolism: 5, 4
- Amino sugar and nucleotide sugar metabolism: 5, 4
- Selenocompound metabolism: 4, 10
- Glyoxylate and dicarboxylate metabolism: 4, 6
- Vitamin B6 metabolism: 4, 3
- Fatty Acid Degradation: 4, 2
- Tyrosine metabolism: 4, 1
- Benzoate degradation: 3, 3
- Thiamine metabolism: 3, 2
- Phenylpropanoid biosynthesis: 3, 2
- Aminobenzoate degradation: 3, 4
- Pentose phosphate pathway: 3, 3
- Pyruvate metabolism: 3, 4
- Glutathione metabolism: 3, 2
- Arginine and proline metabolism: 3, 4
- Monoterpenoid biosynthesis: 3, 1
- Limonene and pinene degradation: 3, 2
- Starch and sucrose metabolism: 3, 2
- Cyanoamino acid metabolism: 3, 1
- Biosynthesis of unsaturated fatty acids: 3, 2
- Riboflavin metabolism: 2, 1
- D-Alanine metabolism: 2, 3
- Chloroalkane and chloroalkene degradation: 2, 2
- Tryptophan metabolism: 2, 3
- D-Glutamine and D-glutamate metabolism: 2, 2
- Sulfur metabolism: 2, 1
- Methane metabolism: 2, 2
- Inositol phosphate metabolism: 2, 1
- Streptomycin biosynthesis: 2, 2
- Aminoacyl-tRNA biosynthesis: 2, 3
- Propanoate metabolism: 2, 2
- Taurine and hypotaurine metabolism: 2, 2
- Geraniol degradation: 2, 1
- pyoverdine I biosynthesis: 2, 0
- archaetidylserine and archaetidylethanolamine biosynthesis: 2, 0
- Synthesis and degradation of ketone bodies: 1, 1
- enterobacterial common antigen biosynthesis: 1, 1
- Lipoic acid metabolism: 1, 2
- Ether lipid metabolism: 1, 1
- superpathway of (Kdo)2-lipid A biosynthesis: 1, 1
- pyruvate fermentation to acetate and lactate I: 1, 5
- superpathway of cytosolic glycolysis (plants), pyruvate dehydrogenase and TCA cycle: 1, 4
- C5-Branched dibasic acid metabolism: 1, 2
- Drug metabolism - cytochrome P450: 1, 1
- molybdenum cofactor biosynthesis: 1, 2
- Styrene degradation: 1, 2
- N-Glycan biosynthesis: 1, 1
- Galactose metabolism: 1, 1
- Sphingolipid metabolism: 1, 1
- Steroid hormone biosynthesis: 1, 1
- Kdo transfer to lipid IVA III (Chlamydia): 1, 2
- Butirosin and neomycin biosynthesis: 1, 1
- gallate degradation II: 1, 1
- cyanate degradation: 1, 1
- beta-Alanine metabolism: 1, 1
- pyrimidine deoxyribonucleosides salvage: 1, 0
- nitrogen fixation II (flavodoxin): 1, 0
- L-methionine biosynthesis IV (archaea): 1, 0
- L-lysine biosynthesis I: 1, 0
- Glycerolipid metabolism: 1, 0
- nitrate reduction I (denitrification): 1, 0
- L-isoleucine biosynthesis V: 1, 0
- iron reduction and absorption: 1, 0
- Bisphenol degradation: 1, 0
- 4-aminophenol degradation: 1, 0
- L-leucine degradation I: 1, 0
- nitrite-dependent anaerobic methane oxidation: 1, 0
- oxalate degradation I: 1, 0
- nitrate reduction II (assimilatory): 1, 0

Biomass reaction Biomass Reaction: 0.4 Protein biosynthesis + 0.15 RNA transcription + 0.05 DNA replication + 0.05 Lipid + 0.2 Cofactor Pool + 20 H2O + 20 ATP => Biomass + 20 ADP + 20 Phosphate